One subsystem of EMBL GEMs Oxalobacter formigenes HOxBLS, a genome-scale metabolic model of Oxalobacter formigenes HOxBLS: 4 reactions and 3 genes.
The model file names no subsystems; reactions are grouped by the subsystem or pathway that their identifiers have in BiGG, VMH, KEGG or MetaCyc, so a group may be only a fragment of its pathway.

- L-2-Amino-3-oxobutanoate + Coenzyme A → Acetyl-CoA + Glycine in the cytosol. Glycine C acetyltransferase  irreversible (EC 2.3.1.37), encoded by WP_005876546.1.
- L-Homoserine + Nicotinamide adenine dinucleotide ⇌ L-Aspartate 4-semialdehyde + H+ + Nicotinamide adenine dinucleotide - reduced in the cytosol. HSDx (EC 1.1.1.3), encoded by WP_005876214.1.
- L-Allo-threonine → Acetaldehyde + Glycine in the cytosol. L-allo-Threonine Aldolase (EC 4.1.2.5), encoded by WP_005878376.1.
- L-Threonine → Acetaldehyde + Glycine in the cytosol. Threonine aldolase (EC 4.1.2.5), encoded by WP_005878376.1.

Subsystem: Glycine, serine, alanine, and threonine metabolism